AGORA2 Escherichia coli KTE111: Lipopolysaccharide biosynthesis
Organism: Escherichia coli KTE111
31 reactions and 31 genes.

1. Glucosyltransferase IV, reversible, EC 2.4.1.-
   phosphate + Sucrose <-> D-Fructose + D-Glucose 1-phosphate  (cytosol)
   Genes: WP_000810495.1

2. 3-deoxy-D-manno-octulosonic-acid 8-phosphate synthease, reversible, EC 2.5.1.55
   D-Arabinose 5-phosphate + H2O + Phosphoenolpyruvate <-> 3-Deoxy-D-manno-octulosonate 8-phosphate + phosphate  (cytosol)
   Genes: A1WY_RS14470

3. 3-deoxy-manno-octulosonate-8-phosphatase, EC 3.1.3.45
   H2O + 3-Deoxy-D-manno-octulosonate 8-phosphate -> 3-Deoxy-D-manno-2-octulosonate + phosphate  (cytosol)
   Genes: A1WY_RS04735

4. 3-deoxy-manno-octulosonate cytidylyltransferase, EC 2.7.7.38
   CTP + 3-Deoxy-D-manno-2-octulosonate -> CMP-3-deoxy-D-manno-octulosonate + Diphosphate  (cytosol)
   Genes: (WP_000011603.1 or A1WY_RS15805) or (A1WY_RS13390 or WP_000922446.1 or A1WY_RS19220)

5. 3-deoxy-D-manno-octulosonic acid transferase, EC 2.4.99.13
   CMP-3-deoxy-D-manno-octulosonate + KDO-lipid IV(A) <-> CMP + H+ + KDO(2)-lipid IV(A)  (cytosol)

6. Endotoxin Synthesis (lauroyl transferase), EC 2.3.1.-
   Dodecanoyl-ACP (n-C12:0ACP) + KDO(2)-lipid IV(A) -> acyl carrier protein + KDO(2)-lipid IV(A) with laurate  (cytosol)
   Genes: A1WY_RS11215 or A1WY_RS15150 or A1WY_RS08755

7. Endotoxin Synthesis (myristoyl transferase), EC 2.3.1.-
   KDO(2)-lipid IV(A) with laurate + Myristoyl-ACP (n-C14:0ACP) -> acyl carrier protein + KDO(2)-lipid (A)  (cytosol)

8. heptosyltransferase I (LPS core synthesis), EC 2.4.1.-
   ADP-L-glycero-D-manno-heptose + KDO(2)-lipid (A) -> ADP + H+ + heptosyl-kdo2-lipidA  (cytosol)
   Genes: A1WY_RS02705

9. heptosyltransferase II (LPS core synthesis), EC 2.4.1.-
   ADP-L-glycero-D-manno-heptose + heptosyl-kdo2-lipidA -> ADP + H+ + heptosyl-heptosyl-kdo2-lipidA  (cytosol)
   Genes: A1WY_RS02710

10. LPS heptose kinase I (LPS core synthesis), EC 2.7.1.166
   ATP + heptosyl-heptosyl-kdo2-lipidA -> ADP + H+ + phospho-heptosyl-heptosyl-kdo2-lipidA  (cytosol)
   Genes: A1WY_RS02660

11. heptosyltransferase III (LPS core synthesis), EC 2.4.1.-
   ADP-L-glycero-D-manno-heptose + phospho-heptosyl-heptosyl-kdo2-lipidA -> ADP + H+ + heptosyl-phospho-heptosyl-heptosyl-kdo2-lipidA  (cytosol)
   Genes: A1WY_RS02650

12. LPS heptose kinase II (LPS core synthesis), EC 2.7.1.167
   ATP + heptosyl-phospho-heptosyl-heptosyl-kdo2-lipidA -> ADP + H+ + phospho-heptosyl-phospho-heptosyl-heptosyl-kdo2-lipidA  (cytosol)
   Genes: A1WY_RS02685

13. 3-deoxy-D-manno-octulosonic acid transferase III (LPS core biosynthesis), EC 2.4.99.12
   CMP-3-deoxy-D-manno-octulosonate + phospho-heptosyl-phospho-heptosyl-heptosyl-kdo2-lipidA -> CMP + H+ + kdo-phospho-heptosyl-phospho-heptosyl-heptosyl-kdo2-lipidA  (cytosol)
   Genes: A1WY_RS02690

14. rhamnosyltransferase I (LPS core biosynthesis), EC 2.4.1.-
   dTDP-L-rhamnose + kdo-phospho-heptosyl-phospho-heptosyl-heptosyl-kdo2-lipidA -> dTDP + H+ + inner core oligosaccharide lipid A (E coli)  (cytosol)

15. glucosyltransferase I (LPS core synthesis), EC 2.4.1.-
   inner core oligosaccharide lipid A (E coli) + UDPglucose -> glucosyl-inner core oligosaccharide lipid A + H+ + UDP  (cytosol)
   Genes: A1WY_RS02655

16. galactosyltransferase I (LPS core synthesis), EC 2.4.1.-
   glucosyl-inner core oligosaccharide lipid A + UDPglucose -> galactosyl-glucosyl-inner core oligosaccharide lipid A + H+ + UDP  (cytosol)
   Genes: A1WY_RS02670

17. glucosyltransferase II (LPS core synthesis), EC 2.4.1.-
   galactosyl-glucosyl-inner core oligosaccharide lipid A + UDPglucose -> glucosyl-galactosyl-glucosyl-inner core oligosaccharide lipid A + H+ + UDP  (cytosol)
   Genes: A1WY_RS02665

18. glucosyltransferase III (LPS core synthesis), EC 2.4.1.-
   glucosyl-galactosyl-glucosyl-inner core oligosaccharide lipid A + UDPglucose -> glucosyl-glucosyl-galactosyl-glucosyl-inner core oligosaccharide lipid A + H+ + UDP  (cytosol)

19. heptosyltransferase IV (LPS core synthesis), EC 2.4.1.56
   ADP-L-glycero-D-manno-heptose + glucosyl-glucosyl-galactosyl-glucosyl-inner core oligosaccharide lipid A -> ADP + core oligosaccharide lipid A + H+  (cytosol)
   Genes: A1WY_RS02695

20. 3-deoxy-D-manno-octulosonic acid transferase, EC 2.4.99.12
   CMP-3-deoxy-D-manno-octulosonate + 2,3,23-Tetrakis(beta-hydroxymyristoyl)-D-glucosaminyl-1,6-beta-D-glucosamine 1,4-bisphosphate -> CMP + H+ + KDO-lipid IV(A)  (cytosol)

21. sedoheptulose 7-phosphate isomerase (reversible), EC 5.3.1.-
   Sedoheptulose 7-phosphate <-> D-Glycero-D-manno-heptose 7-phosphate  (cytosol)

22. D-glycero-D-manno-heptose 7-phosphate kinase, EC 2.7.1.167, 2.7.7.70
   ATP + D-Glycero-D-manno-heptose 7-phosphate -> ADP + D-Glycero-D-manno-heptose 1,7-bisphosphate + H+  (cytosol)

23. D-glycero-D-manno-heptose 1,7-bisphosphate phosphatase, EC 3.1.3.82, 3.1.3.83
   D-Glycero-D-manno-heptose 1,7-bisphosphate + H2O -> D-Glycero-D-manno-heptose 1-phosphate + phosphate  (cytosol)
   Genes: A1WY_RS19090

24. D-glycero-D-manno-hepose 1-phosphate adenyltransferase, EC 2.7.1.167, 2.7.7.70
   ATP + D-Glycero-D-manno-heptose 1-phosphate + H+ -> ADP-D-glycero-D-manno-heptose + Diphosphate  (cytosol)

25. ADP-D-glycero-D-manno-heptose epimerase, EC 5.1.3.20
   ADP-D-glycero-D-manno-heptose -> ADP-L-glycero-D-manno-heptose  (cytosol)
   Genes: A1WY_RS02715

26. dTDP-4-dehydrorhamnose reductase, reversible, EC 1.1.1.133
   dTDP-4-dehydro-6-deoxy-L-mannose(2-) + H+ + NADPH <-> dTDP-L-rhamnose + NADP+  (cytosol)

27. UDP-3-O-acetylglucosamine deacetylase, EC 3.5.1.108
   H2O + UDP-3-O-(3-hydroxytetradecanoyl)-N-acetylglucosamine -> Acetate + UDP-3-O-(3-hydroxytetradecanoyl)-D-glucosamine  (cytosol)
   Genes: WP_000595482.1 or A1WY_RS19600

28. UDP-3-O-(3-hydroxymyristoyl)glucosamine acyltransferase, EC 2.3.1.191
   (R)-3-Hydroxytetradecanoyl-[acyl-carrier protein] + UDP-3-O-(3-hydroxytetradecanoyl)-D-glucosamine -> acyl carrier protein + H+ + UDP-2,3-bis(3-hydroxytetradecanoyl)glucosamine  (cytosol)
   Genes: A1WY_RS19200

29. Lipid A disaccaride synthase, EC 2.4.1.182
   2,3-Bis(3-hydroxytetradecanoyl)-beta-D-glucosaminyl 1-phosphate + UDP-2,3-bis(3-hydroxytetradecanoyl)glucosamine -> H+ + Lipid A Disaccharide + UDP  (cytosol)
   Genes: WP_001471923.1 or A1WY_RS19185

30. Tetraacyldisaccharide 4kinase, EC 2.7.1.130
   ATP + Lipid A Disaccharide -> ADP + H+ + 2,3,23-Tetrakis(beta-hydroxymyristoyl)-D-glucosaminyl-1,6-beta-D-glucosamine 1,4-bisphosphate  (cytosol)
   Genes: A1WY_RS15820 or WP_000570539.1

31. UDP-sugar hydrolase, EC 3.6.1.45
   H2O + UDP-2,3-bis(3-hydroxytetradecanoyl)glucosamine -> 2 H+ + 2,3-Bis(3-hydroxytetradecanoyl)-beta-D-glucosaminyl 1-phosphate + UMP  (cytosol)
   Genes: A1WY_RS17645

Genes: A1WY_RS02715, A1WY_RS11215, A1WY_RS15150, A1WY_RS08755, A1WY_RS02670, A1WY_RS02655, A1WY_RS02665, WP_000810495.1, A1WY_RS19090, A1WY_RS02660, A1WY_RS02685, A1WY_RS02705, A1WY_RS02710, A1WY_RS02650, A1WY_RS02695, WP_000011603.1, A1WY_RS15805, A1WY_RS13390, WP_000922446.1, A1WY_RS19220, A1WY_RS04735, A1WY_RS14470, WP_001471923.1, A1WY_RS19185, A1WY_RS02690, A1WY_RS15820, WP_000570539.1, A1WY_RS19200, WP_000595482.1, A1WY_RS19600, A1WY_RS17645